Cardiolipin Biosynthesis CL(a-15:0/18:0/i-18:0/i-22:0) (SMP0697331)

Organism: Rattus norvegicus
Category: Metabolite Pathway / Metabolic
Propagated by homology from SMP0239835

Description:
Cardiolipin (CL) is an important component of the inner mitochondrial membrane where it constitutes about 20% of the total lipid composition. It is essential for the optimal function of numerous enzymes that are involved in mitochondrial energy metabolism (Wikipedia). Cardiolipin biosynthesis occurs mainly in the mitochondria, but there also exists an alternative synthesis route for CDP-diacylglycerol that takes place in the endoplasmic reticulum. This second route may supplement this pathway. All membrane-localized enzymes are coloured dark green in the image. First, dihydroxyacetone phosphate (or glycerone phosphate) from glycolysis is used by the cytosolic enzyme glycerol-3-phosphate dehydrogenase [NAD(+)] to synthesize sn-glycerol 3-phosphate. Second, the mitochondrial outer membrane enzyme glycerol-3-phosphate acyltransferase esterifies an acyl-group to the sn-1 position of sn-glycerol 3-phosphate to form 1-acyl-sn-glycerol 3-phosphate (lysophosphatidic acid or LPA). Third, the enzyme 1-acyl-sn-glycerol-3-phosphate acyltransferase converts LPA into phosphatidic acid (PA or 1,2-diacyl-sn-glycerol 3-phosphate) by esterifying an acyl-group to the sn-2 position of the glycerol backbone. PA is then transferred to the inner mitochondrial membrane to continue cardiolipin synthesis. Fourth, magnesium-dependent phosphatidate cytidylyltransferase catalyzes the conversion of PA into CDP-diacylglycerol. Fifth, CDP-diacylglycerol--glycerol-3-phosphate 3-phosphatidyltransferase synthesizes phosphatidylglycerophosphate (PGP). Sixth, phosphatidylglycerophosphatase and protein-tyrosine phosphatase dephosphorylates PGP to form phosphatidylglycerol (PG). Last, cardiolipin synthase catalyzes the synthesis of cardiolipin by transferring a phosphatidyl group from a second CDP-diacylglycerol to PG. It requires a divalent metal cation cofactor.

References:
PMID 15057822, PMID 22673903, PMID 15489334, PMID 15632090